HOT1A3_RAST_annotation_gapfill_model_SEED_model (wosnat/HOT1A3-model): Benzoate degradation
Organism: an organism or community that the file does not name
4 reactions and 6 genes.
The model file names no subsystems; reactions are grouped by the subsystem or pathway that their identifiers have in BiGG, VMH, KEGG or MetaCyc, so a group may be only a fragment of its pathway.

1. Cyclohexa-1,5-dienecarbonyl-CoA hydro-lyase (rxn03876_c0), EC 4.2.1.100
   H2O + Cyclohexa-1,5-dienecarbonyl-CoA ⇌ 6-Hydroxycyclohex-1-enecarbonyl-CoA  (cytosol_0)
   Genes: ACZ81_RS07385

2. rxn03871 (rxn03871_c0), EC 3.1.2.-
   H2O + 2-Oxocyclohexane-1-carbonyl-CoA ⇌ 2 H+ + Pimeloyl-CoA  (cytosol_0)
   Genes: ACZ81_RS16350

3. 4-Carboxymethylbut-3-en-4-olide enol-lactonohydrolase (rxn02144_c0), EC 3.1.1.24
   H2O + 3-oxoadipate-enol-lactone → H+ + 3-Oxoadipate  (cytosol_0)
   Genes: ACZ81_RS18750 or ACZ81_RS01215

4. Succinyl-CoA:3-oxoadipate CoA-transferase (rxn02143_c0), EC 2.8.3.6
   5 H+ + Succinyl-CoA + 3-Oxoadipate ⇌ Succinate + 3-Oxoadipyl-CoA  (cytosol_0)
   Genes: ACZ81_RS10085 or ACZ81_RS10090

Genes: ACZ81_RS10085, ACZ81_RS10090, ACZ81_RS07385, ACZ81_RS16350, ACZ81_RS18750, ACZ81_RS01215